One subsystem of AGORA2 Escherichia coli 8 2524, a genome-scale metabolic model of Escherichia coli 8 2524, version 2.01: 33 reactions and 58 genes.

1. Alditol:NADP+ 1-oxidoreductase
   Glycitol + NADP+ <=> Aldose + H+ + NADPH  (cytosol)
   Genes: WP_001186359.1

2. Alditol:NAD+ 1-oxidoreductase
   Glycitol + NAD+ <=> Aldose + H+ + NADH  (cytosol)
   Genes: WP_001186359.1

3. alpha-D-Glucose:NADP+ 1-oxidoreductase
   NADP+ + D-glucitol <=> D-glucose + H+ + NADPH  (cytosol)
   Genes: WP_001186359.1

4. xylose isomerase, EC 5.3.1.5
   D-glucose <=> D-Fructose  (cytosol)
   Genes: (WP_001149589.1 or BC58_RS05260) or (BC58_RS02750 or WP_000789986.1)

5. D-Fructose 2-phosphate phosphatase
   beta-D-Fructose 2-phosphate + H2O <=> D-Fructose + H+ + phosphate  (cytosol)
   Genes: WP_001302045.1

6. Hexokinase (D-Fructose:ATP), EC 2.7.1.1, 2.7.1.4
   ATP + D-Fructose => ADP + D-Fructose 6-phosphate + H+  (cytosol)

7. ADP:D-fructose-6-phosphate 1-phosphotransferase
   ADP + D-Fructose 6-phosphate <=> AMP + D-Fructose 1,6-bisphosphate + H+  (cytosol)
   Genes: WP_000621641.1 or WP_001300603.1 or BC58_RS04080

8. mannitol-1-phosphate 5-dehydrogenase, EC 1.1.1.17
   D-Mannitol 1-phosphate + NAD+ <=> D-Fructose 6-phosphate + H+ + NADH  (cytosol)
   Genes: (WP_000645404.1 or BC58_RS05140 or WP_071525045.1) or (WP_071525045.1 or BC58_RS05140 or WP_000645404.1)

9. Mannose-6-Phosphate Isomerase, EC 5.3.1.8
   D-Mannose 6-phosphate <=> D-Fructose 6-phosphate  (cytosol)
   Genes: BC58_RS15790 or WP_001170657.1 or BC58_RS13215 or BC58_RS13305

10. sorbitol-6-phosphate dehydrogenase, EC 1.1.1.140
   NAD+ + D-Sorbitol 6-phosphate <=> D-Fructose 6-phosphate + H+ + NADH  (cytosol)
   Genes: (BC58_RS02775 or BC58_RS09600 or WP_001195421.1) or (WP_001195421.1 or BC58_RS02775 or BC58_RS09600)

11. Ketohexokinase, EC 2.7.1.3
   ATP + D-Fructose => ADP + D-Fructose 1-phosphate + H+  (cytosol)
   Genes: BC58_RS03010

12. D-Fructose 1-Phosphate D-Glyceraldehyde-3-Phosphate-Lyase, EC 4.1.2.13
   D-Fructose 1-phosphate <=> Dihydroxyacetone phosphate + D-Glyceraldehyde  (cytosol)
   Genes: (BC58_RS08465 or BC58_RS30905) or WP_000440775.1

13. L-fuculose 1-phosphate aldolase, EC 4.1.2.17
   L-Fuculose 1-phosphate <=> Dihydroxyacetone phosphate + (S)-lactaldehyde  (cytosol)
   Genes: BC58_RS09120 or BC58_RS07485

14. Rhamnulose-1-phosphate aldolase, EC 4.1.2.19
   L-Rhamnulose 1-phosphate <=> Dihydroxyacetone phosphate + (S)-lactaldehyde  (cytosol)
   Genes: WP_001179721.1 or BC58_RS03375

15. Triokinase, EC 2.7.1.28
   ATP + D-Glyceraldehyde => ADP + Glyceraldehyde 3-phosphate + H+  (cytosol)
   Genes: WP_001301934.1 or WP_000706350.1 or BC58_RS22740

16. alpha-D-mannosyl-3-phosphoglycerate phosphohydrolase
   2-(alpha-D-Mannosyl)-3-phosphoglycerate + H2O <=> H+ + 2(alpha-D-Mannosyl)-D-glycerate + phosphate  (cytosol)
   Genes: WP_001303848.1

17. ATP:erythritol 4-phosphotransferase
   ATP + Erythritol <=> ADP + D-Erythritol 4-phosphate  (cytosol)
   Genes: BC58_RS03260 or WP_000136788.1

18. Fructose-2, 6-Bisphosphate 2-Phosphatase, EC 3.1.3.46
   beta-D-fructofuranose 2,6-bisphosphate(4-) + H2O => D-Fructose 6-phosphate + phosphate  (cytosol)
   Genes: BC58_RS22935

19. L-fucose isomerase, EC 5.3.1.25
   L-fucose <=> L-fuculose  (cytosol)
   Genes: BC58_RS09110 or WP_001033899.1

20. L-fuculokinase, EC 2.7.1.51
   ATP + L-fuculose => ADP + L-Fuculose 1-phosphate + H+  (cytosol)
   Genes: BC58_RS09105 or WP_000808390.1

21. Fucokinase, EC 2.7.1.52
   ATP + L-fucose => ADP + L-Fucose 1-phosphate + H+  (cytosol)
   Genes: BC58_RS12225 or WP_000091263.1

22. Hexokinase (D-Mannose:ATP), EC 2.7.1.1, 2.7.1.7
   ATP + D-Mannose => ADP + H+ + D-Mannose 6-phosphate  (cytosol)

23. Phosphomannomutase, EC 5.4.2.8
   D-Mannose 1-phosphate <=> D-Mannose 6-phosphate  (cytosol)
   Genes: BC58_RS13220 or BC58_RS13310

24. Mannose-1-Phosphate Guanylyltransferase (GDP), EC 2.7.7.22
   GDP + H+ + D-Mannose 1-phosphate => GDP-alpha-D-mannose(2-) + phosphate  (cytosol)
   Genes: (BC58_RS13305 or BC58_RS13215) or (BC58_RS13215 or BC58_RS13305)

25. GDP-D-Mannose Dehydratase, EC 4.2.1.47
   GDP-alpha-D-mannose(2-) => GDP-4-dehydro-6-deoxy-alpha-D-mannose(2-) + H2O  (cytosol)
   Genes: BC58_RS13290 or WP_000169624.1 or BC58_RS13195 or WP_000048190.1

26. GDP-L-Fucose Synthase, EC 1.1.1.271
   GDP-4-dehydro-6-deoxy-alpha-D-mannose(2-) + H+ + NADPH => GDP-L-fucose(2-) + NADP+  (cytosol)
   Genes: BC58_RS13200 or BC58_RS13295

27. Alpha-galactosidase (EC 3.2.1.22)
   H2O + mannotriose (beta-1,4) <=> D-Galactose + Melibiose  (cytosol)
   Genes: BC58_RS02205

28. mannitol 1 phosphatase
   H2O + D-Mannitol 1-phosphate => D-Mannitol + phosphate  (cytosol)
   Genes: BC58_RS20010

29. L-rhamnose isomerase, EC 5.3.1.14
   L-Rhamnose <=> L-Rhamnulose  (cytosol)
   Genes: (BC58_RS03370 or WP_001301857.1) or (WP_001301857.1 or BC58_RS03370)

30. rhamnulokinase, EC 2.7.1.5
   ATP + L-Rhamnulose => ADP + H+ + L-Rhamnulose 1-phosphate  (cytosol)
   Genes: BC58_RS03365 or WP_000144081.1

31. salicylaldehyde:NAD+ oxidoreductase
   H2O + NAD+ + Salicylaldehyde <=> 2 H+ + NADH + Salicylic acid, o-Hydroxybenzoic acid  (cytosol)
   Genes: WP_000799956.1 or BC58_RS06125

32. L-sorbose 1-phosphate reductase, EC 1.1.1.-
   NADPH + L-Sorbose 1-phosphate <=> NADP+ + D-Sorbitol 6-phosphate  (cytosol)
   Genes: WP_000858545.1 or BC58_RS02800

33. Xylitol:NADP+ oxidoreductase, EC 1.1.1.179
   NADP+ + xylitol <=> H+ + NADPH + aldehydo-D-xylose  (cytosol)
   Genes: WP_001186359.1

Subsystem: Fructose and mannose metabolism